A KEGG organism pathway
Organism: Flavobacterium sp. CLA17 (Prokaryotes > Bacteria > Bacteroidota > Flavobacterium)
The steps and any description are KEGG's general ones. This genome's genes are matched to them by orthology.
Only part of this genome's gene assignments is listed here.

## Reactions
  Glucosylceramide => N-Acylsphingosine. Glucosylceramide + H2O <=> D-Glucose + N-Acylsphingosine (R01498, EC 3.2.1.45). Catalysed by glucosylceramidase: HAV12_021145.
  Lactosylceramide => Glucosylceramide. Lactosylceramide + H2O <=> Glucosylceramide + D-Galactose (R03355, EC 3.2.1.23). Catalysed by beta-galactosidase: HAV12_007760.
  D-Glucosylsphingosine => Sphingosine. D-Glucosylsphingosine + H2O <=> D-Glucose + Sphingosine (R13178, EC 3.2.1.45). Catalysed by glucosylceramidase: HAV12_021145.

The pathway described above: Sphingolipid metabolism - Flavobacterium sp. CLA17
KEGG pathway flav00600
Class: Metabolism > Lipid metabolism
